A KEGG organism pathway
Organism: Psychrobacter sp. DAB_AL43B (Prokaryotes > Bacteria > other Gammaproteobacteria > Psychrobacter)
Projected from a reference pathway through KEGG orthologs, so not all of it need apply to this organism.

## Reaction sequence 1
(1) Pyruvate => (S)-2-Acetolactate. (S)-2-Acetolactate + CO2 <=> 2 Pyruvate (R00226, EC 2.2.1.6). Catalysed by acetolactate synthase I/II/III large subunit: ilvI (DABAL43B_0615); acetolactate synthase I/III small subunit: ilvH (DABAL43B_0616).
(2) (S)-2-Acetolactate <=> 3-Hydroxy-3-methyl-2-oxobutanoic acid (R05071, EC 1.1.1.86). Catalysed by ketol-acid reductoisomerase: ilvC (DABAL43B_0617).
(3) 3-Hydroxy-3-methyl-2-oxobutanoic acid => (R)-2,3-Dihydroxy-3-methylbutanoate. (R)-2,3-Dihydroxy-3-methylbutanoate + NADP+ <=> 3-Hydroxy-3-methyl-2-oxobutanoic acid + NADPH + H+ (R04440, EC 1.1.1.86). Catalysed by ketol-acid reductoisomerase: ilvC.
Alternative to steps 2-3: (S)-2-Acetolactate => (R)-2,3-Dihydroxy-3-methylbutanoate. (R)-2,3-Dihydroxy-3-methylbutanoate + NADP+ <=> (S)-2-Acetolactate + NADPH + H+ (R04439, EC 1.1.1.86). Catalysed by ketol-acid reductoisomerase: ilvC.
(4) (R)-2,3-Dihydroxy-3-methylbutanoate => 3-Methyl-2-oxobutanoic acid. (R)-2,3-Dihydroxy-3-methylbutanoate <=> 3-Methyl-2-oxobutanoic acid + H2O (R04441, EC 4.2.1.9). Catalysed by dihydroxy-acid dehydratase: ilvD1 (DABAL43B_1767), ilvD3 (DABAL43B_2776).
(5) 3-Methyl-2-oxobutanoic acid <=> L-Valine. L-Valine + 2-Oxoglutarate <=> 3-Methyl-2-oxobutanoic acid + L-Glutamate (R01214, EC 2.6.1.42). Catalysed by branched-chain amino acid aminotransferase: ilvE (DABAL43B_1659).
(6) New starting compound: 2-Oxobutanoate => (S)-2-Aceto-2-hydroxybutanoate. Pyruvate + 2-Oxobutanoate <=> (S)-2-Aceto-2-hydroxybutanoate + CO2 (R08648, EC 2.2.1.6). Catalysed by acetolactate synthase I/II/III large subunit: ilvI; acetolactate synthase I/III small subunit: ilvH.
(7) (S)-2-Aceto-2-hydroxybutanoate <=> (R)-3-Hydroxy-3-methyl-2-oxopentanoate (R05069, EC 1.1.1.86). Catalysed by ketol-acid reductoisomerase: ilvC.
(8) (R)-3-Hydroxy-3-methyl-2-oxopentanoate => (R)-2,3-Dihydroxy-3-methylpentanoate. (R)-2,3-Dihydroxy-3-methylpentanoate + NADP+ <=> (R)-3-Hydroxy-3-methyl-2-oxopentanoate + NADPH + H+ (R05068, EC 1.1.1.86). Catalysed by ketol-acid reductoisomerase: ilvC.
(9) (R)-2,3-Dihydroxy-3-methylpentanoate => (S)-3-Methyl-2-oxopentanoic acid. (R)-2,3-Dihydroxy-3-methylpentanoate <=> (S)-3-Methyl-2-oxopentanoic acid + H2O (R05070, EC 4.2.1.9). Catalysed by dihydroxy-acid dehydratase: ilvD1, ilvD3.
(10) (S)-3-Methyl-2-oxopentanoic acid <=> L-Isoleucine. L-Isoleucine + 2-Oxoglutarate <=> (S)-3-Methyl-2-oxopentanoic acid + L-Glutamate (R02199, EC 2.6.1.42). Catalysed by branched-chain amino acid aminotransferase: ilvE.

## Reaction sequence 2
(1) L-Aspartate => 4-Phospho-L-aspartate. ATP + L-Aspartate <=> ADP + 4-Phospho-L-aspartate (R00480, EC 2.7.2.4). Catalysed by aspartate kinase: lysC (DABAL43B_1915).
(2) 4-Phospho-L-aspartate => L-Aspartate 4-semialdehyde. L-Aspartate 4-semialdehyde + Orthophosphate + NADP+ <=> 4-Phospho-L-aspartate + NADPH + H+ (R02291, EC 1.2.1.11). Catalysed by aspartate-semialdehyde dehydrogenase: asd (DABAL43B_1979).
(3) L-Aspartate 4-semialdehyde => (2S,4S)-4-Hydroxy-2,3,4,5-tetrahydrodipicolinate. L-Aspartate 4-semialdehyde + Pyruvate <=> (2S,4S)-4-Hydroxy-2,3,4,5-tetrahydrodipicolinate + H2O (R10147, EC 4.3.3.7). Catalysed by 4-hydroxy-tetrahydrodipicolinate synthase: dapA (DABAL43B_0180).
(4) (2S,4S)-4-Hydroxy-2,3,4,5-tetrahydrodipicolinate => 2,3,4,5-Tetrahydrodipicolinate. 2,3,4,5-Tetrahydrodipicolinate + NAD+ + H2O <=> (2S,4S)-4-Hydroxy-2,3,4,5-tetrahydrodipicolinate + NADH + H+ (R04198, EC 1.17.1.8). Catalysed by 4-hydroxy-tetrahydrodipicolinate reductase: dapB (DABAL43B_0039). Alternatively: 2,3,4,5-Tetrahydrodipicolinate + NADP+ + H2O <=> (2S,4S)-4-Hydroxy-2,3,4,5-tetrahydrodipicolinate + NADPH + H+ (R04199, EC 1.17.1.8). Catalysed by 4-hydroxy-tetrahydrodipicolinate reductase: dapB.
(5) 2,3,4,5-Tetrahydrodipicolinate => N-Succinyl-2-L-amino-6-oxoheptanedioate. Succinyl-CoA + 2,3,4,5-Tetrahydrodipicolinate + H2O <=> CoA + N-Succinyl-2-L-amino-6-oxoheptanedioate (R04365, EC 2.3.1.117). Catalysed by 2,3,4,5-tetrahydropyridine-2,6-dicarboxylate N-succinyltransferase: dapD (DABAL43B_0861).
(6) N-Succinyl-2-L-amino-6-oxoheptanedioate => N-Succinyl-LL-2,6-diaminoheptanedioate. N-Succinyl-LL-2,6-diaminoheptanedioate + 2-Oxoglutarate <=> N-Succinyl-2-L-amino-6-oxoheptanedioate + L-Glutamate (R04475, EC 2.6.1.17). Catalysed by acetylornithine/N-succinyldiaminopimelate aminotransferase: argD1 (DABAL43B_1175), argD3 (DABAL43B_1417); N-succinyldiaminopimelate aminotransferase: dapC (DABAL43B_0507).
(7) N-Succinyl-LL-2,6-diaminoheptanedioate => LL-2,6-Diaminoheptanedioate. N-Succinyl-LL-2,6-diaminoheptanedioate + H2O <=> Succinate + LL-2,6-Diaminoheptanedioate (R02734, EC 3.5.1.18). Catalysed by succinyl-diaminopimelate desuccinylase: dapE (DABAL43B_0645).
(8) LL-2,6-Diaminoheptanedioate <=> meso-2,6-Diaminoheptanedioate (R02735, EC 5.1.1.7). Catalysed by diaminopimelate epimerase: dapF (DABAL43B_0268).
(9) meso-2,6-Diaminoheptanedioate => L-Lysine. meso-2,6-Diaminoheptanedioate <=> L-Lysine + CO2 (R00451, EC 4.1.1.20). Catalysed by diaminopimelate decarboxylase: lysA (DABAL43B_0267).

## Reaction sequence 3
(1) Phosphoenolpyruvate + D-Erythrose 4-phosphate => 2-Dehydro-3-deoxy-D-arabino-heptonate 7-phosphate. Phosphoenolpyruvate + D-Erythrose 4-phosphate + H2O <=> 2-Dehydro-3-deoxy-D-arabino-heptonate 7-phosphate + Orthophosphate (R01826, EC 2.5.1.54). Catalysed by 3-deoxy-7-phosphoheptulonate synthase: aroF (DABAL43B_1229).
(2) 2-Dehydro-3-deoxy-D-arabino-heptonate 7-phosphate => 3-Dehydroquinate. 2-Dehydro-3-deoxy-D-arabino-heptonate 7-phosphate <=> 3-Dehydroquinate + Orthophosphate (R03083, EC 4.2.3.4). Catalysed by 3-dehydroquinate synthase: aroB (DABAL43B_2473).
(3) 3-Dehydroquinate => 3-Dehydroshikimate. 3-Dehydroquinate <=> 3-Dehydroshikimate + H2O (R03084, EC 4.2.1.10). Catalysed by 3-dehydroquinate dehydratase II: aroQ (DABAL43B_1338).
(4) 3-Dehydroshikimate => Shikimate. Shikimate + NADP+ <=> 3-Dehydroshikimate + NADPH + H+ (R02413, EC 1.1.1.25). Catalysed by shikimate dehydrogenase: aroE (DABAL43B_0168).
(5) Shikimate => Shikimate 3-phosphate. ATP + Shikimate <=> ADP + Shikimate 3-phosphate (R02412, EC 2.7.1.71). Catalysed by shikimate kinase: aroK (DABAL43B_2474).
(6) Shikimate 3-phosphate => 5-O-(1-Carboxyvinyl)-3-phosphoshikimate. Phosphoenolpyruvate + Shikimate 3-phosphate <=> Orthophosphate + 5-O-(1-Carboxyvinyl)-3-phosphoshikimate (R03460, EC 2.5.1.19). Catalysed by cyclohexadieny/prephenate dehydrogenase / 3-phosphoshikimate 1-carboxyvinyltransferase: aroA (DABAL43B_1618).
(7) 5-O-(1-Carboxyvinyl)-3-phosphoshikimate => Chorismate. 5-O-(1-Carboxyvinyl)-3-phosphoshikimate <=> Chorismate + Orthophosphate (R01714, EC 4.2.3.5). Catalysed by chorismate synthase: aroC (DABAL43B_1908).

## Reaction sequence 4 (genes listed for only part of it)
(1) 5-Phospho-alpha-D-ribose 1-diphosphate => 1-(5-Phospho-D-ribosyl)-ATP. 1-(5-Phospho-D-ribosyl)-ATP + Diphosphate <=> ATP + 5-Phospho-alpha-D-ribose 1-diphosphate (R01071, EC 2.4.2.17). Catalysed by ATP phosphoribosyltransferase: hisG (DABAL43B_2500); ATP phosphoribosyltransferase regulatory subunit: hisZ (DABAL43B_0748).
(2) 1-(5-Phospho-D-ribosyl)-ATP => Phosphoribosyl-AMP. 1-(5-Phospho-D-ribosyl)-ATP + H2O <=> Phosphoribosyl-AMP + Diphosphate (R04035, EC 3.6.1.31). Catalysed by phosphoribosyl-AMP cyclohydrolase / phosphoribosyl-ATP pyrophosphohydrolase: hisI (DABAL43B_2617).
(3) Phosphoribosyl-AMP => 5-(5-Phospho-D-ribosylaminoformimino)-1-(5-phosphoribosyl)-imidazole-4-carboxamide. Phosphoribosyl-AMP + H2O <=> 5-(5-Phospho-D-ribosylaminoformimino)-1-(5-phosphoribosyl)-imidazole-4-carboxamide (R04037, EC 3.5.4.19). Catalysed by phosphoribosyl-AMP cyclohydrolase / phosphoribosyl-ATP pyrophosphohydrolase: hisI.
(4) 5-(5-Phospho-D-ribosylaminoformimino)-1-(5-phosphoribosyl)-imidazole-4-carboxamide <=> N-(5'-Phospho-D-1'-ribulosylformimino)-5-amino-1-(5''-phospho-D-ribosyl)-4-imidazolecarboxamide (R04640, EC 5.3.1.16). Catalysed by phosphoribosylformimino-5-aminoimidazole carboxamide ribotide isomerase: hisA (DABAL43B_2751).
(5) N-(5'-Phospho-D-1'-ribulosylformimino)-5-amino-1-(5''-phospho-D-ribosyl)-4-imidazolecarboxamide => D-erythro-1-(Imidazol-4-yl)glycerol 3-phosphate. N-(5'-Phospho-D-1'-ribulosylformimino)-5-amino-1-(5''-phospho-D-ribosyl)-4-imidazolecarboxamide + L-Glutamine <=> D-erythro-1-(Imidazol-4-yl)glycerol 3-phosphate + 1-(5'-Phosphoribosyl)-5-amino-4-imidazolecarboxamide + L-Glutamate (R04558, EC 4.3.2.10). Catalysed by imidazole glycerol-phosphate synthase subunit HisF: hisF (DABAL43B_2701); imidazole glycerol-phosphate synthase subunit HisH: hisH (DABAL43B_2769).
(6) D-erythro-1-(Imidazol-4-yl)glycerol 3-phosphate => 3-(Imidazol-4-yl)-2-oxopropyl phosphate. D-erythro-1-(Imidazol-4-yl)glycerol 3-phosphate <=> 3-(Imidazol-4-yl)-2-oxopropyl phosphate + H2O (R03457, EC 4.2.1.19). Catalysed by imidazoleglycerol-phosphate dehydratase: hisB (DABAL43B_2770).
(7) 3-(Imidazol-4-yl)-2-oxopropyl phosphate => L-Histidinol phosphate. L-Histidinol phosphate + 2-Oxoglutarate <=> 3-(Imidazol-4-yl)-2-oxopropyl phosphate + L-Glutamate (R03243, EC 2.6.1.9). Catalysed by histidinol-phosphate aminotransferase: hisC1 (DABAL43B_1619), hisC3 (DABAL43B_2498).
(8) L-Histidinol phosphate => L-Histidinol. Reaction R03013. No gene is listed for this step.
(9) L-Histidinol => L-Histidinal. L-Histidinol + NAD+ <=> L-Histidinal + NADH + H+ (R03012, EC 1.1.1.23). Catalysed by histidinol dehydrogenase: hisD3 (DABAL43B_2499).
(10) L-Histidinal => L-Histidine. L-Histidinal + H2O + NAD+ <=> L-Histidine + NADH + H+ (R01163, EC 1.1.1.23). Catalysed by histidinol dehydrogenase: hisD3.

## Reaction sequence 5
(1) Chorismate => Anthranilate. Chorismate + Ammonia <=> Anthranilate + Pyruvate + H2O (R00985, EC 4.1.3.27). Catalysed by anthranilate synthase component I: trpE (DABAL43B_2207); anthranilate synthase component II: trpG1 (DABAL43B_1373), trpG3 (DABAL43B_2208). Alternatively: Chorismate + L-Glutamine <=> Anthranilate + Pyruvate + L-Glutamate (R00986, EC 4.1.3.27). Catalysed by anthranilate synthase component I: trpE; anthranilate synthase component II: trpG1, trpG3.
(2) Anthranilate => N-(5-Phospho-D-ribosyl)anthranilate. N-(5-Phospho-D-ribosyl)anthranilate + Diphosphate <=> Anthranilate + 5-Phospho-alpha-D-ribose 1-diphosphate (R01073, EC 2.4.2.18). Catalysed by anthranilate phosphoribosyltransferase: trpD (DABAL43B_1372).
(3) N-(5-Phospho-D-ribosyl)anthranilate <=> 1-(2-Carboxyphenylamino)-1-deoxy-D-ribulose 5-phosphate (R03509, EC 5.3.1.24). Catalysed by phosphoribosylanthranilate isomerase: trpF (DABAL43B_0543).
(4) 1-(2-Carboxyphenylamino)-1-deoxy-D-ribulose 5-phosphate => Indoleglycerol phosphate. 1-(2-Carboxyphenylamino)-1-deoxy-D-ribulose 5-phosphate <=> Indoleglycerol phosphate + CO2 + H2O (R03508, EC 4.1.1.48). Catalysed by indole-3-glycerol phosphate synthase: trpC (DABAL43B_1371).
(5) Indoleglycerol phosphate => L-Tryptophan. L-Serine + Indoleglycerol phosphate <=> L-Tryptophan + D-Glyceraldehyde 3-phosphate + H2O (R02722, EC 4.2.1.20). Catalysed by tryptophan synthase alpha chain: trpA (DABAL43B_0545); tryptophan synthase beta chain: trpB1 (DABAL43B_0239), trpB3 (DABAL43B_0544).

## Reaction sequence 6
(1) L-Glutamate => N-Acetyl-L-glutamate. Acetyl-CoA + L-Glutamate <=> CoA + N-Acetyl-L-glutamate (R00259, EC 2.3.1.1). Catalysed by glutamate N-acetyltransferase / amino-acid N-acetyltransferase: argJ (DABAL43B_1631); amino-acid N-acetyltransferase: argA (DABAL43B_2723).
(2) N-Acetyl-L-glutamate => N-Acetyl-L-glutamate 5-phosphate. ATP + N-Acetyl-L-glutamate <=> ADP + N-Acetyl-L-glutamate 5-phosphate (R02649, EC 2.7.2.8). Catalysed by acetylglutamate kinase: argB (DABAL43B_0672).
(3) N-Acetyl-L-glutamate 5-phosphate => N-Acetyl-L-glutamate 5-semialdehyde. N-Acetyl-L-glutamate 5-semialdehyde + Orthophosphate + NADP+ <=> N-Acetyl-L-glutamate 5-phosphate + NADPH + H+ (R03443, EC 1.2.1.38). Catalysed by N-acetyl-gamma-glutamyl-phosphate reductase: argC (DABAL43B_1957).
(4) N-Acetyl-L-glutamate 5-semialdehyde => N-Acetylornithine. N-Acetylornithine + 2-Oxoglutarate <=> N-Acetyl-L-glutamate 5-semialdehyde + L-Glutamate (R02283, EC 2.6.1.11). Catalysed by acetylornithine/N-succinyldiaminopimelate aminotransferase: argD1, argD3.
(5) N-Acetylornithine => L-Ornithine. N-Acetylornithine + H2O <=> Acetate + L-Ornithine (R00669, EC 3.5.1.16). Catalysed by acetylornithine deacetylase: argE (DABAL43B_2347). Alternatively: N-Acetylornithine + L-Glutamate <=> L-Ornithine + N-Acetyl-L-glutamate (R02282, EC 2.3.1.35). Catalysed by glutamate N-acetyltransferase / amino-acid N-acetyltransferase: argJ.

## Reaction sequence 7
(1) L-Aspartate => 4-Phospho-L-aspartate. Reaction R00480 (lysC), as in step 1 of reaction sequence 2.
(2) 4-Phospho-L-aspartate => L-Aspartate 4-semialdehyde. Reaction R02291 (asd), as in step 2 of reaction sequence 2.
(3) L-Aspartate 4-semialdehyde => L-Homoserine. L-Homoserine + NAD+ <=> L-Aspartate 4-semialdehyde + NADH + H+ (R01773, EC 1.1.1.3). Catalysed by homoserine dehydrogenase: hom (DABAL43B_0331). Alternatively: L-Homoserine + NADP+ <=> L-Aspartate 4-semialdehyde + NADPH + H+ (R01775, EC 1.1.1.3). Catalysed by homoserine dehydrogenase: hom.
(4) L-Homoserine => O-Phospho-L-homoserine. ATP + L-Homoserine <=> ADP + O-Phospho-L-homoserine (R01771, EC 2.7.1.39). Catalysed by homoserine kinase type II: thrB (DABAL43B_2700).
(5) O-Phospho-L-homoserine => L-Threonine. O-Phospho-L-homoserine + H2O <=> L-Threonine + Orthophosphate (R01466, EC 4.2.3.1). Catalysed by threonine synthase: thrC (DABAL43B_2818).

## Reaction sequence 8
(1) D-Fructose 6-phosphate + D-Glyceraldehyde 3-phosphate <=> D-Erythrose 4-phosphate + D-Xylulose 5-phosphate (R01067, EC 2.2.1.1). Catalysed by transketolase: tkt (DABAL43B_2126).
(2) D-Erythrose 4-phosphate + D-Fructose 6-phosphate <=> Sedoheptulose 7-phosphate + D-Glyceraldehyde 3-phosphate. Sedoheptulose 7-phosphate + D-Glyceraldehyde 3-phosphate <=> D-Erythrose 4-phosphate + D-Fructose 6-phosphate (R08575, EC 2.2.1.2). Catalysed by transaldolase: tal (DABAL43B_1621).
(3) Sedoheptulose 7-phosphate + D-Glyceraldehyde 3-phosphate <=> D-Ribose 5-phosphate + D-Xylulose 5-phosphate (R01641, EC 2.2.1.1). Catalysed by transketolase: tkt.
(4) D-Xylulose 5-phosphate <=> D-Ribulose 5-phosphate. D-Ribulose 5-phosphate <=> D-Xylulose 5-phosphate (R01529, EC 5.1.3.1). Catalysed by ribulose-phosphate 3-epimerase: rpe (DABAL43B_2290).
(5) D-Ribulose 5-phosphate <=> D-Ribose 5-phosphate. D-Ribose 5-phosphate <=> D-Ribulose 5-phosphate (R01056, EC 5.3.1.6). Catalysed by ribose 5-phosphate isomerase A: rpiA (DABAL43B_1351).

## Reaction sequence 9
(1) 3-Phospho-D-glycerate <=> 3-Phosphonooxypyruvate. 3-Phospho-D-glycerate + NAD+ <=> 3-Phosphonooxypyruvate + NADH + H+ (R01513, EC 1.1.1.95). Catalysed by D-3-phosphoglycerate dehydrogenase / 2-oxoglutarate reductase: serA (DABAL43B_0469).
(2) 3-Phosphonooxypyruvate <=> O-Phospho-L-serine. O-Phospho-L-serine + 2-Oxoglutarate <=> 3-Phosphonooxypyruvate + L-Glutamate (R04173, EC 2.6.1.52). Catalysed by phosphoserine aminotransferase: serC (DABAL43B_1382).
(3) O-Phospho-L-serine => L-Serine. O-Phospho-L-serine + H2O <=> L-Serine + Orthophosphate (R00582, EC 3.1.3.3). Catalysed by phosphoserine phosphatase: serB (DABAL43B_2451).

## Reaction sequence 10
(1) Chorismate <=> Prephenate (R01715, EC 5.4.99.5). Catalysed by chorismate mutase / prephenate dehydratase: pheA (DABAL43B_1620).
(2) Prephenate => Phenylpyruvate. Prephenate <=> Phenylpyruvate + H2O + CO2 (R01373, EC 4.2.1.51). Catalysed by chorismate mutase / prephenate dehydratase: pheA.
(3) Phenylpyruvate => L-Phenylalanine. L-Phenylalanine + 2-Oxoglutarate <=> Phenylpyruvate + L-Glutamate (R00694, EC 2.6.1.57, 2.6.1.9). Catalysed by histidinol-phosphate aminotransferase: hisC1, hisC3; aromatic-amino-acid transaminase: tyrB (DABAL43B_1840).

## Reaction sequence 11
(1) Chorismate => Prephenate. Reaction R01715 (pheA), as in step 1 of reaction sequence 10.
(2) Prephenate => L-Arogenate. Oxaloacetate + L-Arogenate <=> L-Aspartate + Prephenate (R01731, EC 2.6.1.57). Catalysed by aromatic-amino-acid transaminase: tyrB.
(3) L-Arogenate => L-Tyrosine. L-Arogenate + NAD+ <=> L-Tyrosine + CO2 + NADH + H+ (R00732, EC 1.3.1.43). Catalysed by cyclohexadieny/prephenate dehydrogenase / 3-phosphoshikimate 1-carboxyvinyltransferase: aroA.

## Reaction sequence 12
(1) Oxaloacetate + Acetyl-CoA => Citrate. Citrate + CoA <=> Acetyl-CoA + H2O + Oxaloacetate (R00351, EC 2.3.3.1, 2.3.3.5). Catalysed by citrate synthase: gltA (DABAL43B_0117); 2-methylcitrate synthase: prpC (DABAL43B_1464).
(2) Citrate => Isocitrate. Citrate <=> cis-Aconitate + H2O (R01325, EC 4.2.1.3). Catalysed by aconitate hydratase: acnA3 (DABAL43B_2692); aconitate hydratase 2 / 2-methylisocitrate dehydratase: acnB (DABAL43B_0906). Then: Isocitrate <=> cis-Aconitate + H2O (R01900, EC 4.2.1.3). Catalysed by aconitate hydratase: acnA3; aconitate hydratase 2 / 2-methylisocitrate dehydratase: acnB. Alternatively: Citrate <=> Isocitrate (R01324, EC 4.2.1.3). Catalysed by aconitate hydratase: acnA3; aconitate hydratase 2 / 2-methylisocitrate dehydratase: acnB.
(3) Isocitrate => 2-Oxoglutarate. Isocitrate + NADP+ <=> Oxalosuccinate + NADPH + H+ (R01899, EC 1.1.1.42). Catalysed by isocitrate dehydrogenase: icd (DABAL43B_0367), icd2 (DABAL43B_0368). Then: Oxalosuccinate <=> 2-Oxoglutarate + CO2 (R00268, EC 1.1.1.42). Catalysed by isocitrate dehydrogenase: icd, icd2. Alternatively: Isocitrate + NADP+ <=> 2-Oxoglutarate + CO2 + NADPH + H+ (R00267, EC 1.1.1.42). Catalysed by isocitrate dehydrogenase: icd, icd2.

## Reaction sequence 13
(1) L-Glutamate => L-Glutamyl 5-phosphate. ATP + L-Glutamate <=> ADP + L-Glutamyl 5-phosphate (R00239, EC 2.7.2.11). Catalysed by glutamate 5-kinase: proB (DABAL43B_1959).
(2) L-Glutamyl 5-phosphate => L-Glutamate 5-semialdehyde. L-Glutamate 5-semialdehyde + Orthophosphate + NADP+ <=> L-Glutamyl 5-phosphate + NADPH + H+ (R03313, EC 1.2.1.41). Catalysed by glutamate-5-semialdehyde dehydrogenase: proA (DABAL43B_0376).
(3) L-Glutamate 5-semialdehyde => (S)-1-Pyrroline-5-carboxylate. L-Glutamate 5-semialdehyde <=> (S)-1-Pyrroline-5-carboxylate + H2O (R03314). Non-enzymatic.
(4) (S)-1-Pyrroline-5-carboxylate => L-Proline. L-Proline + NADP+ <=> (S)-1-Pyrroline-5-carboxylate + NADPH + H+ (R01251, EC 1.5.1.2). Catalysed by pyrroline-5-carboxylate reductase: proC (DABAL43B_0200).

## Reaction sequence 14
(1) Carbamoyl phosphate + L-Ornithine => L-Citrulline. Carbamoyl phosphate + L-Ornithine <=> Orthophosphate + L-Citrulline (R01398, EC 2.1.3.3). Catalysed by ornithine carbamoyltransferase: argF (DABAL43B_1352).
(2) L-Citrulline + L-Aspartate => N-(L-Arginino)succinate. ATP + L-Citrulline + L-Aspartate <=> AMP + Diphosphate + N-(L-Arginino)succinate (R01954, EC 6.3.4.5). Catalysed by argininosuccinate synthase: argG (DABAL43B_2144).
(3) N-(L-Arginino)succinate => L-Arginine + Fumarate. N-(L-Arginino)succinate <=> Fumarate + L-Arginine (R01086, EC 4.3.2.1). Catalysed by argininosuccinate lyase: argH (DABAL43B_0106).

## Reaction sequence 15 (genes listed for only part of it)
(1) L-Aspartate => 4-Phospho-L-aspartate. Reaction R00480 (lysC), as in step 1 of reaction sequence 2.
(2) 4-Phospho-L-aspartate => L-Aspartate 4-semialdehyde. Reaction R02291 (asd), as in step 2 of reaction sequence 2.
(3) L-Aspartate 4-semialdehyde => L-Homoserine. Reaction R01773 (hom), as in step 3 of reaction sequence 7. Alternatively: Reaction R01775 (hom), as in step 3 of reaction sequence 7.
(4) L-Homoserine => O-Succinyl-L-homoserine. Succinyl-CoA + L-Homoserine <=> CoA + O-Succinyl-L-homoserine (R01777, EC 2.3.1.46). Catalysed by homoserine O-acetyltransferase/O-succinyltransferase: metX (DABAL43B_0476).
(5) O-Succinyl-L-homoserine => L-Cystathionine. Reaction R03260. No gene is listed for this step.
(6) From the product of step 3: L-Homoserine => O-Phospho-L-homoserine. Reaction R01771 (thrB), as in step 4 of reaction sequence 7.
(7) O-Phospho-L-homoserine => L-Cystathionine. Reaction R13363. No gene is listed for this step.
(8) L-Cystathionine => L-Homocysteine. L-Cystathionine + H2O <=> L-Homocysteine + Ammonia + Pyruvate (R01286, EC 4.4.1.13). Catalysed by cysteine-S-conjugate beta-lyase: patB (DABAL43B_0009).
(9) L-Homocysteine => L-Methionine. 5-Methyltetrahydrofolate + L-Homocysteine <=> Tetrahydrofolate + L-Methionine (R00946, EC 2.1.1.13). Catalysed by 5-methyltetrahydrofolate--homocysteine methyltransferase: metH (DABAL43B_0522). Alternatively: 5-Methyltetrahydropteroyltri-L-glutamate + L-Homocysteine <=> Tetrahydropteroyltri-L-glutamate + L-Methionine (R04405, EC 2.1.1.14). Catalysed by 5-methyltetrahydropteroyltriglutamate--homocysteine methyltransferase: metE3 (DABAL43B_2715).

## Reaction sequence 16 (genes listed for only part of it)
(1) Glycerone phosphate <=> D-Glyceraldehyde 3-phosphate. D-Glyceraldehyde 3-phosphate <=> Glycerone phosphate (R01015, EC 5.3.1.1). Catalysed by triosephosphate isomerase (TIM): tpiA (DABAL43B_0078).
(2) D-Glyceraldehyde 3-phosphate <=> 3-Phospho-D-glyceroyl phosphate. D-Glyceraldehyde 3-phosphate + Orthophosphate + NAD+ <=> 3-Phospho-D-glyceroyl phosphate + NADH + H+ (R01061, EC 1.2.1.12). Catalysed by glyceraldehyde 3-phosphate dehydrogenase (phosphorylating): gapA (DABAL43B_1961), epd (DABAL43B_2116).
(3) 3-Phospho-D-glyceroyl phosphate <=> 3-Phospho-D-glycerate. ATP + 3-Phospho-D-glycerate <=> ADP + 3-Phospho-D-glyceroyl phosphate (R01512, EC 2.7.2.3). Catalysed by phosphoglycerate kinase: pgk (DABAL43B_0784).
(4) 3-Phospho-D-glycerate <=> 2-Phospho-D-glycerate. 2-Phospho-D-glycerate <=> 3-Phospho-D-glycerate (R01518, EC 5.4.2.12). Catalysed by 2,3-bisphosphoglycerate-independent phosphoglycerate mutase: gpmI (DABAL43B_0776).
(5) 2-Phospho-D-glycerate <=> Phosphoenolpyruvate. 2-Phospho-D-glycerate <=> Phosphoenolpyruvate + H2O (R00658, EC 4.2.1.11). Catalysed by enolase 1/2/3: eno (DABAL43B_2151).
(6) Phosphoenolpyruvate => Pyruvate. Reaction R00200. No gene is listed for this step.

## Reaction sequence 17
(1) Chorismate => Prephenate. Reaction R01715 (pheA), as in step 1 of reaction sequence 10.
(2) Prephenate => 3-(4-Hydroxyphenyl)pyruvate. Prephenate + NAD+ <=> 3-(4-Hydroxyphenyl)pyruvate + CO2 + NADH + H+ (R01728, EC 1.3.1.12). Catalysed by cyclohexadieny/prephenate dehydrogenase / 3-phosphoshikimate 1-carboxyvinyltransferase: aroA.
(3) 3-(4-Hydroxyphenyl)pyruvate => L-Tyrosine. L-Tyrosine + 2-Oxoglutarate <=> 3-(4-Hydroxyphenyl)pyruvate + L-Glutamate (R00734, EC 2.6.1.57, 2.6.1.9). Catalysed by histidinol-phosphate aminotransferase: hisC1, hisC3; aromatic-amino-acid transaminase: tyrB.

## Reaction sequence 18 (genes listed for only part of it)
(1) Pyruvate => (R)-2-Methylmalate. Reaction R07399. No gene is listed for this step.
(2) (R)-2-Methylmalate => 2-Methylmaleate. (R)-2-Methylmalate <=> 2-Methylmaleate + H2O (R03896, EC 4.2.1.35). Catalysed by 3-isopropylmalate/(R)-2-methylmalate dehydratase large subunit: leuC (DABAL43B_1859); 3-isopropylmalate/(R)-2-methylmalate dehydratase small subunit: leuD (DABAL43B_1858).
(3) 2-Methylmaleate => D-erythro-3-Methylmalate. 2-Methylmaleate + H2O <=> D-erythro-3-Methylmalate (R03898, EC 4.2.1.35). Catalysed by 3-isopropylmalate/(R)-2-methylmalate dehydratase large subunit: leuC; 3-isopropylmalate/(R)-2-methylmalate dehydratase small subunit: leuD.
(4) D-erythro-3-Methylmalate => 2-Oxobutanoate. 2-Oxobutanoate + CO2 + NADH + H+ <=> D-erythro-3-Methylmalate + NAD+ (R00994, EC 1.1.1.85). Catalysed by 3-isopropylmalate dehydrogenase: leuB (DABAL43B_1856).

## Further reactions
N-Acetyl-L-citrulline => L-Citrulline. N-Acetyl-L-citrulline + H2O <=> Acetate + L-Citrulline (R09107, EC 3.5.1.16). Catalysed by acetylornithine deacetylase: argE.
L-2-Amino-6-oxoheptanedioate => meso-2,6-Diaminoheptanedioate. meso-2,6-Diaminoheptanedioate + NADP+ + H2O <=> L-2-Amino-6-oxoheptanedioate + Ammonia + NADPH + H+ (R02755, EC 1.4.1.16). Catalysed by diaminopimelate dehydrogenase: DABAL43B_2080.
L-Threonine => 2-Oxobutanoate. L-Threonine <=> 2-Oxobutanoate + Ammonia (R00996, EC 4.3.1.19). Catalysed by threonine dehydratase: ilvA (DABAL43B_1349).
L-Methionine => S-Adenosyl-L-methionine. Orthophosphate + Diphosphate + S-Adenosyl-L-methionine <=> ATP + L-Methionine + H2O (R00177, EC 2.5.1.6). Catalysed by S-adenosylmethionine synthetase: metK (DABAL43B_1008).
D-Fructose 1,6-bisphosphate <=> D-Glyceraldehyde 3-phosphate. D-Fructose 1,6-bisphosphate <=> Glycerone phosphate + D-Glyceraldehyde 3-phosphate (R01068, EC 4.1.2.13). Catalysed by fructose-bisphosphate aldolase, class I: DABAL43B_0103; fructose-bisphosphate aldolase, class II: fda (DABAL43B_0786).
L-Arogenate => L-Phenylalanine. L-Arogenate <=> L-Phenylalanine + H2O + CO2 (R00691, EC 4.2.1.51). Catalysed by chorismate mutase / prephenate dehydratase: pheA.
L-Serine => O-Acetyl-L-serine. L-Serine + Acetyl-CoA <=> O-Acetyl-L-serine + CoA (R00586, EC 2.3.1.30). Catalysed by serine O-acetyltransferase: cysE (DABAL43B_1612).
D-Ribose 5-phosphate => 5-Phospho-alpha-D-ribose 1-diphosphate. ATP + D-Ribose 5-phosphate <=> AMP + 5-Phospho-alpha-D-ribose 1-diphosphate (R01049, EC 2.7.6.1). Catalysed by ribose-phosphate pyrophosphokinase: prs (DABAL43B_0210).
3-Methyl-2-oxobutanoic acid => alpha-Isopropylmalate. alpha-Isopropylmalate + CoA <=> Acetyl-CoA + 3-Methyl-2-oxobutanoic acid + H2O (R01213, EC 2.3.3.13). Catalysed by 2-isopropylmalate synthase: leuA (DABAL43B_1674).
alpha-Isopropylmalate => (2R,3S)-3-Isopropylmalate. (2R,3S)-3-Isopropylmalate <=> alpha-Isopropylmalate (R10170, EC 4.2.1.33). Catalysed by 3-isopropylmalate/(R)-2-methylmalate dehydratase large subunit: leuC; 3-isopropylmalate/(R)-2-methylmalate dehydratase small subunit: leuD.
(2R,3S)-3-Isopropylmalate => 4-Methyl-2-oxopentanoate. (2R,3S)-3-Isopropylmalate + NAD+ <=> 4-Methyl-2-oxopentanoate + CO2 + NADH + H+ (R10052, EC 1.1.1.85). Catalysed by 3-isopropylmalate dehydrogenase: leuB.
L-Glutamate => L-Glutamine. ATP + L-Glutamate + Ammonia <=> ADP + Orthophosphate + L-Glutamine (R00253, EC 6.3.1.2). Catalysed by glutamine synthetase: glnA (DABAL43B_1375).
L-Glutamine => L-Glutamate. 2 L-Glutamate + NADP+ <=> L-Glutamine + 2-Oxoglutarate + NADPH + H+ (R00114, EC 1.4.1.13). Catalysed by glutamate synthase (NADPH) large chain: gltB3 (DABAL43B_2471); glutamate synthase (NADPH) small chain: gltD (DABAL43B_2470).
Glycine <=> L-Serine. 5,10-Methylenetetrahydrofolate + Glycine + H2O <=> Tetrahydrofolate + L-Serine (R00945, EC 2.1.2.1). Catalysed by glycine hydroxymethyltransferase: glyA (DABAL43B_0371).
L-Serine => Pyruvate. L-Serine <=> Pyruvate + Ammonia (R00220, EC 4.3.1.17, 4.3.1.19). Catalysed by L-serine dehydratase: sdaA (DABAL43B_1629); threonine dehydratase: ilvA.
2-Oxoglutarate <=> L-Glutamate. L-Alanine + 2-Oxoglutarate <=> Pyruvate + L-Glutamate (R00258, EC 2.6.1.2). Catalysed by alanine-synthesizing transaminase: DABAL43B_0797.
(S)-1-Pyrroline-5-carboxylate => L-Proline. L-Proline + NAD+ <=> (S)-1-Pyrroline-5-carboxylate + NADH + H+ (R01248, EC 1.5.1.2). Catalysed by pyrroline-5-carboxylate reductase: proC.
L-Phenylalanine => L-Tyrosine. Tetrahydrobiopterin + L-Phenylalanine + Oxygen <=> Dihydrobiopterin + L-Tyrosine + H2O (R01795, EC 1.14.16.1). Catalysed by phenylalanine-4-hydroxylase: phhA (DABAL43B_1837).
O-Acetyl-L-serine => S-Sulfo-L-cysteine. O-Acetyl-L-serine + Thiosulfate <=> S-Sulfo-L-cysteine + Acetate (R03132, EC 2.5.1.144). Catalysed by S-sulfo-L-cysteine synthase (O-acetyl-L-serine-dependent): cysM (DABAL43B_0442).
L-Histidinol => L-Histidine. L-Histidinol + 2 NAD+ + H2O <=> L-Histidine + 2 NADH + 2 H+ (R01158, EC 1.1.1.23). Catalysed by histidinol dehydrogenase: hisD3.
L-Leucine <=> 4-Methyl-2-oxopentanoate. L-Leucine + 2-Oxoglutarate <=> 4-Methyl-2-oxopentanoate + L-Glutamate (R01090, EC 2.6.1.42). Catalysed by branched-chain amino acid aminotransferase: ilvE.

The pathway described above: Biosynthesis of amino acids - Psychrobacter sp. DAB_AL43B
KEGG pathway psyc01230
Class: Pathway map

This map presents a modular architecture of the biosynthesis pathways of twenty amino acids, which may be viewed as consisting of the core part and its extensions. The core part is the KEGG module for conversion of three-carbon compounds from glyceraldehyde-3P to pyruvate, together with the pathways around serine and glycine. This KEGG module is the most conserved one in the KEGG MODULE database and is found in almost all the completely sequenced genomes. The extensions are the pathways containing the reaction modules RM001, RM033, RM032, and RM002 for biosynthesis of branched-chain amino acids (left) and basic amino acids (bottom), and the pathways for biosynthesis of histidine and aromatic amino acids (top right). It is interesting to note that the so-called essential amino acids that cannot be synthesized in human and other organisms generally appear in these extensions. Furthermore, the bottom extension of basic amino acids appears to be most divergent containing multiple pathways for lysine biosynthesis and multiple gene sets for arginine biosynthesis.

## Modules complete in this genome
Lysine biosynthesis, DAP dehydrogenase pathway, aspartate => lysine (M00526)
Valine/isoleucine biosynthesis, pyruvate => valine / 2-oxobutanoate => isoleucine (M00019)
Serine biosynthesis, glycerate-3P => serine (M00020)
Shikimate pathway, phosphoenolpyruvate + erythrose-4P => chorismate (M00022)
Tryptophan biosynthesis, chorismate => tryptophan (M00023)
Phenylalanine biosynthesis, chorismate => phenylpyruvate => phenylalanine (M00024)
Histidine biosynthesis, PRPP => histidine (M00026)
Ornithine biosynthesis, glutamate => ornithine (M00028)
Tyrosine biosynthesis, chorismate => arogenate => tyrosine (M00040)
Citrate cycle, first carbon oxidation, oxaloacetate => 2-oxoglutarate (M00010)
PRPP biosynthesis, ribose-5P => PRPP (M00005)
Pentose phosphate pathway, non-oxidative phase, fructose-6P => ribose-5P (M00007)
Proline biosynthesis, glutamate => proline (M00015)
Lysine biosynthesis, succinyl-DAP pathway, aspartate => lysine (M00016)
Threonine biosynthesis, aspartate => homoserine => threonine (M00018)
Isoleucine biosynthesis, threonine => 2-oxobutanoate => isoleucine (M00570)
Leucine biosynthesis, 2-oxoisovalerate => 2-oxoisocaproate (M00432)
Arginine biosynthesis, ornithine => arginine (M00844)
